Chlorocyclohexane and chlorobenzene degradation in Bacillus anthracis str. Ames
Subsystem of Path2Models BMID000000140675, a genome-scale metabolic model of Bacillus anthracis str. Ames. It holds 4 reactions and 3 genes.
The model assigns no subsystems; reactions are grouped by the KEGG pathway of their KEGG reaction, so a group may be only a fragment of its pathway. Arrows are two-way because the pipeline did not curate directions.

1. R06851, EC 1.14.13.-
   H2O + NADP(+) + benzene-1,2,4-triol <=> H(+) + hydroquinone + dioxygen + NADPH  (intracellular)
   Genes: BA_3564

2. R05448, EC 1.14.13.-
   H2O + 2,6-dichloro-p-hydroquinone + NAD(+) <=> H(+) + NADH(2-) + dioxygen + 2,6-dichlorophenol  (intracellular)
   Genes: BA_3564

3. R05449, EC 1.14.13.-
   H2O + 2,6-dichloro-p-hydroquinone + Cl(-) + 2 NAD(+) <=> H(+) + 2 NADH(2-) + dioxygen + 2,4,6-trichlorophenol  (intracellular)
   Genes: BA_3564

4. Chloroacetic acid halidohydrolase, EC 3.8.1.10, 3.8.1.2, 3.8.1.3, 3.8.1.9
   H(+) + glycolate + Cl(-) <=> chloroacetate + H2O  (intracellular)
   Genes: BA_3392 or BA_5658

Genes: BA_3564, BA_3392, BA_5658